A KEGG organism pathway
Organism: Streptococcus sp. A12 (Prokaryotes > Bacteria > Bacilli > Streptococcus)
Genes are placed on KEGG's reference pathway by orthology. The organism may not use every step.

Reaction sequence 1:
(1) L-Aspartate => 4-Phospho-L-aspartate. ATP + L-Aspartate <=> ADP + 4-Phospho-L-aspartate (R00480, EC 2.7.2.4). Catalysed by aspartate kinase: ATM98_08775.
(2) 4-Phospho-L-aspartate => L-Aspartate 4-semialdehyde. L-Aspartate 4-semialdehyde + Orthophosphate + NADP+ <=> 4-Phospho-L-aspartate + NADPH + H+ (R02291, EC 1.2.1.11). Catalysed by aspartate-semialdehyde dehydrogenase: ATM98_02355.
(3) L-Aspartate 4-semialdehyde <=> L-Homoserine. L-Homoserine + NAD+ <=> L-Aspartate 4-semialdehyde + NADH + H+ (R01773, EC 1.1.1.3). Catalysed by homoserine dehydrogenase: ATM98_03525. Alternatively: L-Homoserine + NADP+ <=> L-Aspartate 4-semialdehyde + NADPH + H+ (R01775, EC 1.1.1.3). Catalysed by homoserine dehydrogenase: ATM98_03525.
(4) L-Homoserine => O-Phospho-L-homoserine. ATP + L-Homoserine <=> ADP + O-Phospho-L-homoserine (R01771, EC 2.7.1.39). Catalysed by homoserine kinase: ATM98_03520.
(5) O-Phospho-L-homoserine => L-Threonine. O-Phospho-L-homoserine + H2O <=> L-Threonine + Orthophosphate (R01466, EC 4.2.3.1). Catalysed by threonine synthase: ATM98_07515.

Further reactions:
Glycine <=> L-Serine. 5,10-Methylenetetrahydrofolate + Glycine + H2O <=> Tetrahydrofolate + L-Serine (R00945, EC 2.1.2.1). Catalysed by glycine hydroxymethyltransferase: glyA (ATM98_02530).
L-Serine => Pyruvate. L-Serine <=> Pyruvate + Ammonia (R00220, EC 4.3.1.17, 4.3.1.19). Catalysed by L-serine dehydratase: ATM98_06810, ATM98_06815; threonine dehydratase: ATM98_08640.
Dihydrolipoylprotein => Lipoylprotein. Dihydrolipoylprotein + NAD+ <=> Lipoylprotein + NADH + H+ (R03815, EC 1.8.1.4). Catalysed by dihydrolipoyl dehydrogenase: ATM98_02440.
L-Allothreonine => L-2-Amino-3-oxobutanoic acid. L-Allothreonine + NADP+ <=> L-2-Amino-3-oxobutanoic acid + NADPH + H+ (R10851, EC 1.1.1.381). Catalysed by 3-hydroxy acid dehydrogenase / malonic semialdehyde reductase: ATM98_04825.
L-Threonine => 2-Oxobutanoate. L-Threonine <=> 2-Oxobutanoate + Ammonia (R00996, EC 4.3.1.19). Catalysed by threonine dehydratase: ATM98_08640.
L-Serine => L-Tryptophan. L-Serine + Indoleglycerol phosphate <=> L-Tryptophan + D-Glyceraldehyde 3-phosphate + H2O (R02722, EC 4.2.1.20). Catalysed by tryptophan synthase alpha chain: ATM98_03635; tryptophan synthase beta chain: ATM98_00345, ATM98_03640.
D-Glycerate => 2-Phospho-D-glycerate. D-Glycerate + ATP <=> 2-Phospho-D-glycerate + ADP (R08572, EC 2.7.1.165). Catalysed by glycerate 2-kinase: ATM98_03840.
2-Phospho-D-glycerate <=> 3-Phospho-D-glycerate (R01518, EC 5.4.2.11). Catalysed by 2,3-bisphosphoglycerate-dependent phosphoglycerate mutase: ATM98_00520.

Compounds on the reference map, across all species:
CO2; Ammonia; Pyruvate; Glycine; Glyoxylate; L-Aspartate; L-Serine; L-Tryptophan; L-Cysteine; Tetrahydrofolate; 2-Oxobutanoate; Choline; 5,10-Methylenetetrahydrofolate; Hydroxypyruvate; L-Threonine; 3-Phospho-D-glycerate; Sarcosine; D-Glycerate; L-Homoserine; Creatine; 5-Aminolevulinate; L-Aspartate 4-semialdehyde; Methylglyoxal; Betaine aldehyde; Guanidinoacetate; 2-Phospho-D-glycerate; Betaine; D-Serine; 1,3-Diaminopropane; O-Phospho-L-serine; N,N-Dimethylglycine; O-Phospho-L-homoserine; [Protein]-S8-aminomethyldihydrolipoyllysine; Aminoacetone; Lipoylprotein; L-Cystathionine; Phosphatidylserine; Dihydrolipoylprotein; 4-Phospho-L-aspartate; (R)-1-Aminopropan-2-ol; 3-Phosphonooxypyruvate; L-2,4-Diaminobutanoate; L-2-Amino-3-oxobutanoic acid; L-Allothreonine; Ectoine; N(gamma)-Acetyldiaminobutyrate; 5-Hydroxyectoine; N(alpha)-Acetyl-L-2,4-diaminobutyrate

Name of this pathway: Glycine, serine and threonine metabolism - Streptococcus sp. A12
KEGG pathway stra00260
Class: Metabolism > Amino acid metabolism

Serine is derived from 3-phospho-D-glycerate, an intermediate of glycolysis, and glycine is derived from serine. Threonine is an essential amino acid, which animals cannot synthesize. In bacteria and plants, threonine is derived from aspartate.

Modules complete in this genome:
Threonine biosynthesis, aspartate => homoserine => threonine (M00018)

Related pathways:
Glycolysis / Gluconeogenesis; Citrate cycle (TCA cycle); Purine metabolism; Alanine, aspartate and glutamate metabolism; Cysteine and methionine metabolism; Valine, leucine and isoleucine biosynthesis; Lysine biosynthesis; Arginine and proline metabolism; Cyanoamino acid metabolism; D-Amino acid metabolism; Glycerophospholipid metabolism; Sphingolipid metabolism; Pyruvate metabolism; Glyoxylate and dicarboxylate metabolism; Propanoate metabolism; Methane metabolism; Porphyrin metabolism; Sulfur metabolism
